One subsystem of output (mishakula-group/BioEMMA_article), a genome-scale metabolic model of an organism or community that the file does not name: 3 reactions and 3 genes.

1. malonyl-CoA carboxy-lyase (acetyl-CoA-forming), EC 4.1.1.9
   H+ + Malonyl-CoA → CO2 + Acetyl-CoA  (cytosol)
   Genes: GJPNBCKF_00184 and GJPNBCKF_01371

2. Methylmalonyl-CoA carboxy-lyase, EC 4.1.1.9
   Methylmalonyl-CoA → CO2 + Propionyl-CoA  (cytosol)
   Genes: GJPNBCKF_00184 and GJPNBCKF_01371

3. methylmalonyl-CoA carboxy-lyase, EC 4.1.1.9
   H+ + L-methylmalonyl-CoA → CO2 + Propionyl-CoA  (cytosol)
   Genes: (GJPNBCKF_00184 or GJPNBCKF_02385) and GJPNBCKF_01371

Genes: GJPNBCKF_00184, GJPNBCKF_01371, GJPNBCKF_02385

Subsystem: tetracenomycin C biosynthesis